Ubiquinone and other terpenoid-quinone biosynthesis in Neisseria gonorrhoeae
Subsystem of 485.9947 (emmamglass/PATHGENN), a genome-scale metabolic model of Neisseria gonorrhoeae. It holds 18 reactions and 16 genes.
The model file names no subsystems; reactions are grouped by the subsystem or pathway that their identifiers have in BiGG, VMH, KEGG or MetaCyc, so a group may be only a fragment of its pathway.
Gene identifiers with a prefix, such as ngo:NGO2140, appear to be sequence matches in KEGG and can belong to other species.

reaction | equation | compartment | EC | gene rule | PMID
rxn33766_c: 4-hydroxy-3-polyprenylbenzoate carboxy-lyase | 2-Polyprenylphenol + CO2 <-> 4-Hydroxy-3-polyprenylbenzoate + H+ | cytosol | 4.1.1.- | ngo:NGO2140 or ngo:NGO1345 | -
rxn11643_c: Polyisopentenylpyrolinate:4-hydroxybenzoate nonaprenyltransferase | Polyprenyl diphosphate + 4-Hydroxybenzoate <-> PPi + H+ + 4-Hydroxy-3-polyprenylbenzoate | cytosol | 2.5.1.-, 2.5.1.39 | ngk:NGK_0460 | -
rxn37937_c: Tyrosine Transaminase | L-Tyrosine + 2-Oxoglutarate <-> p-hydroxyphenylpyruvate + L-Glutamate | cytosol | 2.6.1.1, 2.6.1.5, 2.6.1.57 | ngo:NGO1241 or ngk:NGK_1554 or ngo:NGO1452 | -
rxn00966_c: chorismate pyruvate-lyase (4-hydroxybenzoate-forming) | Chorismate -> Pyruvate + 4-Hydroxybenzoate | cytosol | 4.1.3.40 | ngk:NGK_0459 | -
rxn03893_c: All-Trans-Octaprenyl-Diphosphate:4-Hydroxybenzoate 3-Octaprenyltransferase | Farnesylfarnesylgeraniol + 4-Hydroxybenzoate -> 3-Octaprenyl-4-hydroxybenzoate + PPi + H+ | cytosol | 2.5.1.-, 2.5.1.39 | ngk:NGK_0460 | -
rxn32357_c: R05614 | 2-Octaprenyl-3-methyl-5-hydroxy-6-methoxy-1,4-benzoquinone + S-Adenosyl-L-methionine <-> Ubiquinone-8 + S-Adenosyl-homocysteine + 3 H+ | cytosol | 2.1.1.64 | ccn:H924_05950 or ngo:NGO2074 | -
rxn03395_c: S-Adenosyl-L-Methionine:3-(All-Trans-Octaprenyl)Benzene-1,2-Diol 2-O-Methyltransferase | 2-Octaprenyl-6-hydroxyphenol + S-Adenosyl-L-methionine <-> 2-Octaprenyl-6-methoxyphenol + S-Adenosyl-homocysteine + H+ | cytosol | 2.1.1.222 | ccn:H924_05950 or ngo:NGO2074 | -
rxn33220_c: S-Adenosyl-L-Methionine:3-Polyprenylcatechol 1-O-Methyltransferase; | 3-Polyprenylcatechol + S-Adenosyl-L-methionine <-> S-Adenosyl-homocysteine + H+ + 2-Polyprenyl-6-methoxyphenol | cytosol | 2.1.1.-, 2.1.1.222 | ccn:H924_05950 or ngo:NGO2074 | -
rxn15785_c: R08781 | 2-Polyprenyl-3-methyl-5-hydroxy-6-methoxy-1,4-benzoquinone + S-Adenosyl-L-methionine <-> S-Adenosyl-homocysteine + Q | cytosol | 2.1.1.114, 2.1.1.64 | ccn:H924_05950 or ngo:NGO2074 | -
rxn15783_c: R08774 | S-Adenosyl-L-methionine + 2-Polyprenyl-6-methoxy-1,4-benzoquinone <-> 2-Polyprenyl-3-methyl-6-methoxy-1,4-benzoquinone + S-Adenosyl-homocysteine + H+ | cytosol | 2.1.1.201 | ngo:NGO0321 | -
rxn06831_c: S-Adenosyl-L-Methione:Demethylmenaquinone Methyltransferase | 2dmmq7 + S-Adenosyl-L-methionine <-> S-Adenosyl-homocysteine + H+ + mql7 | cytosol | 2.1.1.163 | ngo:NGO0321 | -
rxn16584_c: S-adenosyl-L-methione:demethylmenaquinol methyltransferase | Demethylmenaquinol + S-Adenosyl-L-methionine <-> S-Adenosyl-homocysteine + H+ + Menaquinol | cytosol | 2.1.1.163 | ngo:NGO0321 | -
rxn11156_c: Nadh:Menaquinone Oxidoreductase | mql7 + NADH + H+ <-> Menaquinol + NAD | cytosol | 1.6.5.2 | esj:SJ05684_b55300 or nsf:FAH66_09995 or meth:MBMB1_1731 or dat:HRM2_16600 | -
rxn15782_c: R08773 | 2-Polyprenyl-6-methoxyphenol + O2 <-> 2-Polyprenyl-6-methoxy-1,4-benzoquinone + H2O | cytosol | 1.14.13.- | gca:Galf_0141 | -
rxn03394_c: rxn03394 | 2-Octaprenylphenol + NADPH + O2 + H+ -> 2-Octaprenyl-6-hydroxyphenol + H2O + NADP | cytosol | 1.14.13.- | ngk:NGK_2066 | -
rxn32466_c: 2-polyprenylphenol,NADPH:oxygen oxidoreductase (6-hydroxylating) | NADPH + O2 + H+ + 2-Polyprenylphenol <-> H2O + NADP + 3-Polyprenylcatechol | cytosol | - | ngk:NGK_2066 | -
rxn03397_c | 2-Octaprenyl-6-methoxy-1,4-benzoquinone + S-Adenosyl-L-methionine -> 2-Octaprenyl-3-methyl-6-methoxy-1,4-benzoquinone + S-Adenosyl-homocysteine + H+ | cytosol | 2.1.1.201 | ngo:NGO0321 | -
rxn04674_c: rxn04674 | Demethylphylloquinone + S-Adenosyl-L-methionine -> Vitamin K1 + S-Adenosyl-homocysteine + H+ | cytosol | 2.1.1.163 | ngo:NGO0321 | -

Genes: ngo:NGO2140, ngo:NGO1345, esj:SJ05684_b55300, nsf:FAH66_09995, meth:MBMB1_1731, dat:HRM2_16600, ngo:NGO1241, ngk:NGK_1554, ngo:NGO1452, ngk:NGK_0460, ngk:NGK_0459, gca:Galf_0141, ccn:H924_05950, ngo:NGO2074, ngk:NGK_2066, ngo:NGO0321